Organism: Homo sapiens
Category: Metabolic

## Summary
A triglyceride (TG, triacylglycerol, TAG, or triacylglyceride) is an ester derived from glycerol and three fatty acids. Triglycerides are the main constituents of body fat in humans and other animals, as well as vegetable fat. They are also present in the blood to enable the bidirectional transference of adipose fat and blood glucose from the liver, and are a major component of human skin oils. (Wikipedia) De novo biosynthesis of triglycerides is also known as the phosphatidic acid pathway, and it is mainly associated with the liver and adipose tissue. All membrane-localized enzymes are coloured dark green in the image. First, dihydroxyacetone phosphate (or glycerone phosphate) from glycolysis is used by the cytosolic enzyme glycerol-3-phosphate dehydrogenase [NAD(+)] to synthesize sn-glycerol 3-phosphate. Second, the mitochondrial outer membrane enzyme glycerol-3-phosphate acyltransferase esterifies an acyl-group to the sn-1 position of sn-glycerol 3-phosphate to form 1-acyl-sn-glycerol 3-phosphate (lysophosphatidic acid or LPA). The next three steps are localized to the endoplasmic reticulum membrane. The enzyme 1-acyl-sn-glycerol-3-phosphate acyltransferase converts LPA into phosphatidic acid (1,2-diacyl-sn-glycerol 3-phosphate) by esterifying an acyl-group to the sn-2 position of the glycerol backbone. Next, magnesium-dependent phosphatidate phosphatase catalyzes the conversion of phosphatidic acid into diacylglycerol. Last, the enzyme diacylglycerol O-acyltransferase synthesizes triacylglycerol from diacylglycerol and a fatty acyl-CoA.

## Reactions and transport
1. NADH + Dihydroxyacetone phosphate + Hydrogen Ion => NAD + Glycerol 3-phosphate; catalysed by Glycerol-3-phosphate dehydrogenase [NAD(+)], cytoplasmic (GPD1)
2. Glycerol 3-phosphate + Stearidonoyl-CoA => Coenzyme A + LPA(18:4(6Z,9Z,12Z,15Z)/0:0); catalysed by Glycerol-3-phosphate acyltransferase 1, mitochondrial (GPAM)
3. Palmityl-CoA + LPA(18:4(6Z,9Z,12Z,15Z)/0:0) => Coenzyme A + PA(18:4(6Z,9Z,12Z,15Z)/16:0); catalysed by 1-acyl-sn-glycerol-3-phosphate acyltransferase alpha (AGPAT1)
4. Water + PA(18:4(6Z,9Z,12Z,15Z)/16:0) => DG(18:4(6Z,9Z,12Z,15Z)/16:0/0:0) + Phosphate; catalysed by Phosphatidate phosphatase LPIN1 (LPIN1)
5. DG(18:4(6Z,9Z,12Z,15Z)/16:0/0:0) + Stearidonoyl-CoA => Coenzyme A + TG(18:4(6Z,9Z,12Z,15Z)/16:0/18:4(6Z,9Z,12Z,15Z)); catalysed by Diacylglycerol O-acyltransferase 1 (DGAT1)

## Linked pathways
Glycolysis via Dihydroxyacetone phosphate

## Proteins
Glycerol-3-phosphate acyltransferase 1, mitochondrial (GPAM, Q9HCL2); Glycerol-3-phosphate dehydrogenase [NAD(+)], cytoplasmic (GPD1, P21695); 1-acyl-sn-glycerol-3-phosphate acyltransferase alpha (AGPAT1, Q99943); Diacylglycerol O-acyltransferase 1 (DGAT1, O75907); Phosphatidate phosphatase LPIN1 (LPIN1, Q14693)

## Metabolites
Coenzyme A; DG(18:4(6Z,9Z,12Z,15Z)/16:0/0:0); Dihydroxyacetone phosphate; Glycerol 3-phosphate; Hydrogen Ion; LPA(18:4(6Z,9Z,12Z,15Z)/0:0); NAD; NADH; PA(18:4(6Z,9Z,12Z,15Z)/16:0); Palmityl-CoA; Phosphate; Stearidonoyl-CoA; TG(18:4(6Z,9Z,12Z,15Z)/16:0/18:4(6Z,9Z,12Z,15Z)); Water

## References
PMID 18238778, PMID 21873652, PMID 16214399, PMID 8944226, PMID 24549054, PMID 7772607, PMID 14702039, PMID 17974005

Pathway: De Novo Triacylglycerol Biosynthesis TG(18:4(6Z,9Z,12Z,15Z)/16:0/18:4(6Z,9Z,12Z,15Z)) (SMP0025778, PW026653)